Pathway: Fatty acid metabolism - Alteromonas macleodii ATCC 27126
KEGG pathway amac01212
Organism: Alteromonas macleodii ATCC 27126 (Prokaryotes > Bacteria > other Gammaproteobacteria > Alteromonas)
Projected from a reference pathway through KEGG orthologs, so not all of it need apply to this organism.
Class: Pathway map

Fatty acid biosynthesis, elongation (module M00083, complete in this genome)
Step 1: Acetyl-[acyl-carrier protein] + Malonyl-[acyl-carrier protein] => Acetoacetyl-[acp]. Acetyl-[acyl-carrier protein] + Malonyl-[acyl-carrier protein] <=> Acetoacetyl-[acp] + CO2 + Acyl-carrier protein (R04355, EC 2.3.1.179, 2.3.1.41). Catalysed by 3-oxoacyl-[acyl-carrier-protein] synthase I: MASE_11715; 3-oxoacyl-[acyl-carrier-protein] synthase II: MASE_07920.
Step 2: Acetoacetyl-[acp] => (3R)-3-Hydroxybutanoyl-[acyl-carrier protein]. (3R)-3-Hydroxybutanoyl-[acyl-carrier protein] + NADP+ <=> Acetoacetyl-[acp] + NADPH + H+ (R04533, EC 1.1.1.100). Catalysed by 3-oxoacyl-[acyl-carrier protein] reductase: fabG (MASE_05615), MASE_07910.
Step 3: (3R)-3-Hydroxybutanoyl-[acyl-carrier protein] => But-2-enoyl-[acyl-carrier protein]. (3R)-3-Hydroxybutanoyl-[acyl-carrier protein] <=> But-2-enoyl-[acyl-carrier protein] + H2O (R04428, EC 4.2.1.59). Catalysed by 3-hydroxyacyl-[acyl-carrier protein] dehydratase / trans-2-decenoyl-[acyl-carrier protein] isomerase: MASE_09670; 3-hydroxyacyl-[acyl-carrier-protein] dehydratase: fabZ (MASE_04490).
Step 4: But-2-enoyl-[acyl-carrier protein] => Butyryl-[acp]. Butyryl-[acp] + NAD+ <=> But-2-enoyl-[acyl-carrier protein] + NADH + H+ (R04429, EC 1.3.1.9). Catalysed by enoyl-[acyl-carrier protein] reductase / trans-2-enoyl-CoA reductase (NAD+): MASE_16235.
Step 5: Butyryl-[acp] + Malonyl-[acyl-carrier protein] => 3-Oxohexanoyl-[acp]. Butyryl-[acp] + Malonyl-[acyl-carrier protein] <=> 3-Oxohexanoyl-[acp] + CO2 + Acyl-carrier protein (R04952, EC 2.3.1.179, 2.3.1.41). Catalysed by 3-oxoacyl-[acyl-carrier-protein] synthase I: MASE_11715; 3-oxoacyl-[acyl-carrier-protein] synthase II: MASE_07920.
Step 6: 3-Oxohexanoyl-[acp] => (3R)-3-Hydroxyhexanoyl-[acyl-carrier protein]. (3R)-3-Hydroxyhexanoyl-[acyl-carrier protein] + NADP+ <=> 3-Oxohexanoyl-[acp] + NADPH + H+ (R04953, EC 1.1.1.100). Catalysed by 3-oxoacyl-[acyl-carrier protein] reductase: fabG, MASE_07910.
Step 7: (3R)-3-Hydroxyhexanoyl-[acyl-carrier protein] => trans-Hex-2-enoyl-[acp]. (3R)-3-Hydroxyhexanoyl-[acyl-carrier protein] <=> trans-Hex-2-enoyl-[acp] + H2O (R04954, EC 4.2.1.59). Catalysed by 3-hydroxyacyl-[acyl-carrier protein] dehydratase / trans-2-decenoyl-[acyl-carrier protein] isomerase: MASE_09670; 3-hydroxyacyl-[acyl-carrier-protein] dehydratase: fabZ.
Step 8: trans-Hex-2-enoyl-[acp] => Hexanoyl-[acp]. Hexanoyl-[acp] + NAD+ <=> trans-Hex-2-enoyl-[acp] + NADH + H+ (R04955, EC 1.3.1.9). Catalysed by enoyl-[acyl-carrier protein] reductase / trans-2-enoyl-CoA reductase (NAD+): MASE_16235.
Step 9: Hexanoyl-[acp] + Malonyl-[acyl-carrier protein] => 3-Oxooctanoyl-[acp]. Hexanoyl-[acp] + Malonyl-[acyl-carrier protein] <=> 3-Oxooctanoyl-[acp] + CO2 + Acyl-carrier protein (R04957, EC 2.3.1.179, 2.3.1.41). Catalysed by 3-oxoacyl-[acyl-carrier-protein] synthase I: MASE_11715; 3-oxoacyl-[acyl-carrier-protein] synthase II: MASE_07920.
Step 10: 3-Oxooctanoyl-[acp] => (3R)-3-Hydroxyoctanoyl-[acyl-carrier protein]. (3R)-3-Hydroxyoctanoyl-[acyl-carrier protein] + NADP+ <=> 3-Oxooctanoyl-[acp] + NADPH + H+ (R04536, EC 1.1.1.100). Catalysed by 3-oxoacyl-[acyl-carrier protein] reductase: fabG, MASE_07910.
Step 11: (3R)-3-Hydroxyoctanoyl-[acyl-carrier protein] => trans-Oct-2-enoyl-[acp]. (3R)-3-Hydroxyoctanoyl-[acyl-carrier protein] <=> trans-Oct-2-enoyl-[acp] + H2O (R04537, EC 4.2.1.59). Catalysed by 3-hydroxyacyl-[acyl-carrier protein] dehydratase / trans-2-decenoyl-[acyl-carrier protein] isomerase: MASE_09670; 3-hydroxyacyl-[acyl-carrier-protein] dehydratase: fabZ.
Step 12: trans-Oct-2-enoyl-[acp] => Octanoyl-[acp]. Octanoyl-[acp] + NAD+ <=> trans-Oct-2-enoyl-[acp] + NADH + H+ (R04958, EC 1.3.1.9). Catalysed by enoyl-[acyl-carrier protein] reductase / trans-2-enoyl-CoA reductase (NAD+): MASE_16235.
Step 13: Octanoyl-[acp] + Malonyl-[acyl-carrier protein] => 3-Oxodecanoyl-[acp]. Octanoyl-[acp] + Malonyl-[acyl-carrier protein] <=> 3-Oxodecanoyl-[acp] + CO2 + Acyl-carrier protein (R04960, EC 2.3.1.179, 2.3.1.41). Catalysed by 3-oxoacyl-[acyl-carrier-protein] synthase I: MASE_11715; 3-oxoacyl-[acyl-carrier-protein] synthase II: MASE_07920.
Step 14: 3-Oxodecanoyl-[acp] => (3R)-3-Hydroxydecanoyl-[acyl-carrier protein]. (3R)-3-Hydroxydecanoyl-[acyl-carrier protein] + NADP+ <=> 3-Oxodecanoyl-[acp] + NADPH (R04534, EC 1.1.1.100). Catalysed by 3-oxoacyl-[acyl-carrier protein] reductase: fabG, MASE_07910.
Step 15: (3R)-3-Hydroxydecanoyl-[acyl-carrier protein] => trans-Dec-2-enoyl-[acp]. (3R)-3-Hydroxydecanoyl-[acyl-carrier protein] <=> trans-Dec-2-enoyl-[acp] + H2O (R04535, EC 4.2.1.59). Catalysed by 3-hydroxyacyl-[acyl-carrier protein] dehydratase / trans-2-decenoyl-[acyl-carrier protein] isomerase: MASE_09670; 3-hydroxyacyl-[acyl-carrier-protein] dehydratase: fabZ.
Step 16: trans-Dec-2-enoyl-[acp] => Decanoyl-[acp]. Decanoyl-[acp] + NAD+ <=> trans-Dec-2-enoyl-[acp] + NADH + H+ (R04961, EC 1.3.1.9). Catalysed by enoyl-[acyl-carrier protein] reductase / trans-2-enoyl-CoA reductase (NAD+): MASE_16235.
Step 17: Decanoyl-[acp] + Malonyl-[acyl-carrier protein] => 3-Oxododecanoyl-[acp]. Decanoyl-[acp] + Malonyl-[acyl-carrier protein] <=> 3-Oxododecanoyl-[acp] + CO2 + Acyl-carrier protein (R04963, EC 2.3.1.179, 2.3.1.41). Catalysed by 3-oxoacyl-[acyl-carrier-protein] synthase I: MASE_11715; 3-oxoacyl-[acyl-carrier-protein] synthase II: MASE_07920.
Step 18: 3-Oxododecanoyl-[acp] => (3R)-3-Hydroxydodecanoyl-[acyl-carrier protein]. (3R)-3-Hydroxydodecanoyl-[acyl-carrier protein] + NADP+ <=> 3-Oxododecanoyl-[acp] + NADPH + H+ (R04964, EC 1.1.1.100). Catalysed by 3-oxoacyl-[acyl-carrier protein] reductase: fabG, MASE_07910.
Step 19: (3R)-3-Hydroxydodecanoyl-[acyl-carrier protein] => trans-Dodec-2-enoyl-[acp]. (3R)-3-Hydroxydodecanoyl-[acyl-carrier protein] <=> trans-Dodec-2-enoyl-[acp] + H2O (R04965, EC 4.2.1.59). Catalysed by 3-hydroxyacyl-[acyl-carrier protein] dehydratase / trans-2-decenoyl-[acyl-carrier protein] isomerase: MASE_09670; 3-hydroxyacyl-[acyl-carrier-protein] dehydratase: fabZ.
Step 20: trans-Dodec-2-enoyl-[acp] => Dodecanoyl-[acyl-carrier protein]. Dodecanoyl-[acyl-carrier protein] + NAD+ <=> trans-Dodec-2-enoyl-[acp] + NADH + H+ (R04724, EC 1.3.1.9). Catalysed by enoyl-[acyl-carrier protein] reductase / trans-2-enoyl-CoA reductase (NAD+): MASE_16235.
Step 21: Dodecanoyl-[acyl-carrier protein] + Malonyl-[acyl-carrier protein] => 3-Oxotetradecanoyl-[acp]. Dodecanoyl-[acyl-carrier protein] + Malonyl-[acyl-carrier protein] <=> 3-Oxotetradecanoyl-[acp] + CO2 + Acyl-carrier protein (R04726, EC 2.3.1.179, 2.3.1.41). Catalysed by 3-oxoacyl-[acyl-carrier-protein] synthase I: MASE_11715; 3-oxoacyl-[acyl-carrier-protein] synthase II: MASE_07920.
Step 22: 3-Oxotetradecanoyl-[acp] => (3R)-3-Hydroxytetradecanoyl-[acyl-carrier protein]. (3R)-3-Hydroxytetradecanoyl-[acyl-carrier protein] + NADP+ <=> 3-Oxotetradecanoyl-[acp] + NADPH + H+ (R04566, EC 1.1.1.100). Catalysed by 3-oxoacyl-[acyl-carrier protein] reductase: fabG, MASE_07910.
Step 23: (3R)-3-Hydroxytetradecanoyl-[acyl-carrier protein] => trans-Tetradec-2-enoyl-[acp]. (3R)-3-Hydroxytetradecanoyl-[acyl-carrier protein] <=> trans-Tetradec-2-enoyl-[acp] + H2O (R04568, EC 4.2.1.59). Catalysed by 3-hydroxyacyl-[acyl-carrier protein] dehydratase / trans-2-decenoyl-[acyl-carrier protein] isomerase: MASE_09670; 3-hydroxyacyl-[acyl-carrier-protein] dehydratase: fabZ.
Step 24: trans-Tetradec-2-enoyl-[acp] => Tetradecanoyl-[acp]. Tetradecanoyl-[acp] + NAD+ <=> trans-Tetradec-2-enoyl-[acp] + NADH + H+ (R04966, EC 1.3.1.9). Catalysed by enoyl-[acyl-carrier protein] reductase / trans-2-enoyl-CoA reductase (NAD+): MASE_16235.
Step 25: Tetradecanoyl-[acp] + Malonyl-[acyl-carrier protein] => 3-Oxohexadecanoyl-[acp]. Tetradecanoyl-[acp] + Malonyl-[acyl-carrier protein] <=> 3-Oxohexadecanoyl-[acp] + CO2 + Acyl-carrier protein (R04968, EC 2.3.1.179, 2.3.1.41). Catalysed by 3-oxoacyl-[acyl-carrier-protein] synthase I: MASE_11715; 3-oxoacyl-[acyl-carrier-protein] synthase II: MASE_07920.
Step 26: 3-Oxohexadecanoyl-[acp] => (3R)-3-Hydroxypalmitoyl-[acyl-carrier protein]. (3R)-3-Hydroxypalmitoyl-[acyl-carrier protein] + NADP+ <=> 3-Oxohexadecanoyl-[acp] + NADPH + H+ (R04543, EC 1.1.1.100). Catalysed by 3-oxoacyl-[acyl-carrier protein] reductase: fabG, MASE_07910.
Step 27: (3R)-3-Hydroxypalmitoyl-[acyl-carrier protein] => trans-Hexadec-2-enoyl-[acp]. (3R)-3-Hydroxypalmitoyl-[acyl-carrier protein] <=> trans-Hexadec-2-enoyl-[acp] + H2O (R04544, EC 4.2.1.59). Catalysed by 3-hydroxyacyl-[acyl-carrier protein] dehydratase / trans-2-decenoyl-[acyl-carrier protein] isomerase: MASE_09670; 3-hydroxyacyl-[acyl-carrier-protein] dehydratase: fabZ.
Step 28: trans-Hexadec-2-enoyl-[acp] => Hexadecanoyl-[acp]. Hexadecanoyl-[acp] + NAD+ <=> trans-Hexadec-2-enoyl-[acp] + NADH + H+ (R04969, EC 1.3.1.9). Catalysed by enoyl-[acyl-carrier protein] reductase / trans-2-enoyl-CoA reductase (NAD+): MASE_16235.

beta-Oxidation (module M00087, complete in this genome)
Step 1: Palmitoyl-CoA => trans-Hexadec-2-enoyl-CoA. Palmitoyl-CoA + FAD <=> trans-Hexadec-2-enoyl-CoA + FADH2 (R01279, EC 1.3.8.7, 1.3.99.-). Catalysed by acyl-CoA dehydrogenase: MASE_00415, MASE_10735; acyl-CoA dehydrogenase: fadE (MASE_10260), MASE_13300.
Step 2: trans-Hexadec-2-enoyl-CoA <=> (S)-3-Hydroxyhexadecanoyl-CoA. (S)-3-Hydroxyhexadecanoyl-CoA <=> trans-Hexadec-2-enoyl-CoA + H2O (R04738, EC 4.2.1.17). Catalysed by 3-hydroxyacyl-CoA dehydrogenase / enoyl-CoA hydratase / 3-hydroxybutyryl-CoA epimerase: fadJ (MASE_05800); 3-hydroxyacyl-CoA dehydrogenase / enoyl-CoA hydratase / 3-hydroxybutyryl-CoA epimerase / enoyl-CoA isomerase: fadB (MASE_02315).
Step 3: (S)-3-Hydroxyhexadecanoyl-CoA <=> 3-Oxopalmitoyl-CoA. (S)-3-Hydroxyhexadecanoyl-CoA + NAD+ <=> 3-Oxopalmitoyl-CoA + NADH + H+ (R04737, EC 1.1.1.35). Catalysed by 3-hydroxyacyl-CoA dehydrogenase / enoyl-CoA hydratase / 3-hydroxybutyryl-CoA epimerase: fadJ; 3-hydroxyacyl-CoA dehydrogenase / enoyl-CoA hydratase / 3-hydroxybutyryl-CoA epimerase / enoyl-CoA isomerase: fadB; 3-hydroxyacyl-CoA dehydrogenase: MASE_07995.
Step 4: 3-Oxopalmitoyl-CoA <=> Tetradecanoyl-CoA + Acetyl-CoA. Tetradecanoyl-CoA + Acetyl-CoA <=> CoA + 3-Oxopalmitoyl-CoA (R03991, EC 2.3.1.16). Catalysed by acetyl-CoA acyltransferase: MASE_08000, fadA (MASE_02310), fadI (MASE_05795).
Step 5: Tetradecanoyl-CoA => trans-Tetradec-2-enoyl-CoA. Tetradecanoyl-CoA + FAD <=> trans-Tetradec-2-enoyl-CoA + FADH2 (R03990, EC 1.3.8.7, 1.3.99.-). Catalysed by acyl-CoA dehydrogenase: MASE_00415, MASE_10735; acyl-CoA dehydrogenase: fadE, MASE_13300.
Step 6: trans-Tetradec-2-enoyl-CoA <=> (S)-3-Hydroxytetradecanoyl-CoA. (S)-3-Hydroxytetradecanoyl-CoA <=> trans-Tetradec-2-enoyl-CoA + H2O (R04740, EC 4.2.1.17). Catalysed by 3-hydroxyacyl-CoA dehydrogenase / enoyl-CoA hydratase / 3-hydroxybutyryl-CoA epimerase: fadJ; 3-hydroxyacyl-CoA dehydrogenase / enoyl-CoA hydratase / 3-hydroxybutyryl-CoA epimerase / enoyl-CoA isomerase: fadB.
Step 7: (S)-3-Hydroxytetradecanoyl-CoA <=> 3-Oxotetradecanoyl-CoA. (S)-3-Hydroxytetradecanoyl-CoA + NAD+ <=> 3-Oxotetradecanoyl-CoA + NADH (R04739, EC 1.1.1.35). Catalysed by 3-hydroxyacyl-CoA dehydrogenase / enoyl-CoA hydratase / 3-hydroxybutyryl-CoA epimerase: fadJ; 3-hydroxyacyl-CoA dehydrogenase / enoyl-CoA hydratase / 3-hydroxybutyryl-CoA epimerase / enoyl-CoA isomerase: fadB; 3-hydroxyacyl-CoA dehydrogenase: MASE_07995.
Step 8: 3-Oxotetradecanoyl-CoA <=> Lauroyl-CoA + Acetyl-CoA. Lauroyl-CoA + Acetyl-CoA <=> CoA + 3-Oxotetradecanoyl-CoA (R03858, EC 2.3.1.16). Catalysed by acetyl-CoA acyltransferase: MASE_08000, fadA, fadI.
Step 9: Lauroyl-CoA => 2-trans-Dodecenoyl-CoA. Lauroyl-CoA + FAD <=> 2-trans-Dodecenoyl-CoA + FADH2 (R03857, EC 1.3.8.7, 1.3.99.-). Catalysed by acyl-CoA dehydrogenase: MASE_00415, MASE_10735; acyl-CoA dehydrogenase: fadE, MASE_13300.
Step 10: 2-trans-Dodecenoyl-CoA <=> (S)-3-Hydroxydodecanoyl-CoA. (S)-3-Hydroxydodecanoyl-CoA <=> 2-trans-Dodecenoyl-CoA + H2O (R04170, EC 4.2.1.17). Catalysed by 3-hydroxyacyl-CoA dehydrogenase / enoyl-CoA hydratase / 3-hydroxybutyryl-CoA epimerase: fadJ; 3-hydroxyacyl-CoA dehydrogenase / enoyl-CoA hydratase / 3-hydroxybutyryl-CoA epimerase / enoyl-CoA isomerase: fadB.
Step 11: (S)-3-Hydroxydodecanoyl-CoA <=> 3-Oxododecanoyl-CoA. (S)-3-Hydroxydodecanoyl-CoA + NAD+ <=> 3-Oxododecanoyl-CoA + NADH + H+ (R04741, EC 1.1.1.35). Catalysed by 3-hydroxyacyl-CoA dehydrogenase / enoyl-CoA hydratase / 3-hydroxybutyryl-CoA epimerase: fadJ; 3-hydroxyacyl-CoA dehydrogenase / enoyl-CoA hydratase / 3-hydroxybutyryl-CoA epimerase / enoyl-CoA isomerase: fadB; 3-hydroxyacyl-CoA dehydrogenase: MASE_07995.
Step 12: 3-Oxododecanoyl-CoA <=> Decanoyl-CoA + Acetyl-CoA. Decanoyl-CoA + Acetyl-CoA <=> CoA + 3-Oxododecanoyl-CoA (R04742, EC 2.3.1.16). Catalysed by acetyl-CoA acyltransferase: MASE_08000, fadA, fadI.
Step 13: Decanoyl-CoA => trans-Dec-2-enoyl-CoA. Decanoyl-CoA + FAD <=> trans-Dec-2-enoyl-CoA + FADH2 (R04754, EC 1.3.8.7, 1.3.99.-). Catalysed by acyl-CoA dehydrogenase: MASE_00415, MASE_10735; acyl-CoA dehydrogenase: fadE, MASE_13300.
Step 14: trans-Dec-2-enoyl-CoA <=> (S)-Hydroxydecanoyl-CoA. (S)-Hydroxydecanoyl-CoA <=> trans-Dec-2-enoyl-CoA + H2O (R04744, EC 4.2.1.17). Catalysed by 3-hydroxyacyl-CoA dehydrogenase / enoyl-CoA hydratase / 3-hydroxybutyryl-CoA epimerase: fadJ; 3-hydroxyacyl-CoA dehydrogenase / enoyl-CoA hydratase / 3-hydroxybutyryl-CoA epimerase / enoyl-CoA isomerase: fadB.
Step 15: (S)-Hydroxydecanoyl-CoA <=> 3-Oxodecanoyl-CoA. (S)-Hydroxydecanoyl-CoA + NAD+ <=> 3-Oxodecanoyl-CoA + NADH + H+ (R04743, EC 1.1.1.35). Catalysed by 3-hydroxyacyl-CoA dehydrogenase: MASE_07995.
Step 16: 3-Oxodecanoyl-CoA <=> Octanoyl-CoA + Acetyl-CoA. Octanoyl-CoA + Acetyl-CoA <=> CoA + 3-Oxodecanoyl-CoA (R03778, EC 2.3.1.16). Catalysed by acetyl-CoA acyltransferase: MASE_08000, fadA, fadI.
Step 17: Octanoyl-CoA => trans-Oct-2-enoyl-CoA. Octanoyl-CoA + FAD <=> trans-Oct-2-enoyl-CoA + FADH2 (R03777, EC 1.3.8.7, 1.3.99.-). Catalysed by acyl-CoA dehydrogenase: MASE_00415, MASE_10735; acyl-CoA dehydrogenase: fadE, MASE_13300.
Step 18: trans-Oct-2-enoyl-CoA <=> (S)-3-Hydroxyoctanoyl-CoA. (S)-3-Hydroxyoctanoyl-CoA <=> trans-Oct-2-enoyl-CoA + H2O (R04746, EC 4.2.1.17). Catalysed by 3-hydroxyacyl-CoA dehydrogenase / enoyl-CoA hydratase / 3-hydroxybutyryl-CoA epimerase: fadJ; 3-hydroxyacyl-CoA dehydrogenase / enoyl-CoA hydratase / 3-hydroxybutyryl-CoA epimerase / enoyl-CoA isomerase: fadB.
Step 19: (S)-3-Hydroxyoctanoyl-CoA <=> 3-Oxooctanoyl-CoA. (S)-3-Hydroxyoctanoyl-CoA + NAD+ <=> 3-Oxooctanoyl-CoA + NADH + H+ (R04745, EC 1.1.1.35). Catalysed by 3-hydroxyacyl-CoA dehydrogenase / enoyl-CoA hydratase / 3-hydroxybutyryl-CoA epimerase: fadJ; 3-hydroxyacyl-CoA dehydrogenase / enoyl-CoA hydratase / 3-hydroxybutyryl-CoA epimerase / enoyl-CoA isomerase: fadB; 3-hydroxyacyl-CoA dehydrogenase: MASE_07995.
Step 20: 3-Oxooctanoyl-CoA <=> Hexanoyl-CoA + Acetyl-CoA. Hexanoyl-CoA + Acetyl-CoA <=> CoA + 3-Oxooctanoyl-CoA (R04747, EC 2.3.1.16). Catalysed by acetyl-CoA acyltransferase: MASE_08000, fadA, fadI.
Step 21: Hexanoyl-CoA => trans-Hex-2-enoyl-CoA. Hexanoyl-CoA + FAD <=> trans-Hex-2-enoyl-CoA + FADH2 (R04751, EC 1.3.8.7, 1.3.99.-). Catalysed by acyl-CoA dehydrogenase: MASE_00415, MASE_10735; acyl-CoA dehydrogenase: fadE, MASE_13300.
Step 22: trans-Hex-2-enoyl-CoA <=> (S)-Hydroxyhexanoyl-CoA. (S)-Hydroxyhexanoyl-CoA <=> trans-Hex-2-enoyl-CoA + H2O (R04749, EC 4.2.1.17). Catalysed by 3-hydroxyacyl-CoA dehydrogenase / enoyl-CoA hydratase / 3-hydroxybutyryl-CoA epimerase: fadJ; 3-hydroxyacyl-CoA dehydrogenase / enoyl-CoA hydratase / 3-hydroxybutyryl-CoA epimerase / enoyl-CoA isomerase: fadB.
Step 23: (S)-Hydroxyhexanoyl-CoA <=> 3-Oxohexanoyl-CoA. (S)-Hydroxyhexanoyl-CoA + NAD+ <=> 3-Oxohexanoyl-CoA + NADH + H+ (R04748, EC 1.1.1.35). Catalysed by 3-hydroxyacyl-CoA dehydrogenase / enoyl-CoA hydratase / 3-hydroxybutyryl-CoA epimerase: fadJ; 3-hydroxyacyl-CoA dehydrogenase / enoyl-CoA hydratase / 3-hydroxybutyryl-CoA epimerase / enoyl-CoA isomerase: fadB; 3-hydroxyacyl-CoA dehydrogenase: MASE_07995.
Step 24: 3-Oxohexanoyl-CoA <=> Butanoyl-CoA + Acetyl-CoA. Acetyl-CoA + Butanoyl-CoA <=> CoA + 3-Oxohexanoyl-CoA (R01177, EC 2.3.1.16, 2.3.1.9). Catalysed by acetyl-CoA C-acetyltransferase: MASE_07645, MASE_08000; acetyl-CoA acyltransferase: MASE_08000, fadA, fadI.
Step 25: Butanoyl-CoA <=> Crotonoyl-CoA. Butanoyl-CoA + FAD <=> FADH2 + Crotonoyl-CoA (R01175, EC 1.3.8.7, 1.3.99.-). Catalysed by acyl-CoA dehydrogenase: MASE_00415, MASE_10735; acyl-CoA dehydrogenase: fadE, MASE_13300.
Step 26: Crotonoyl-CoA <=> (S)-3-Hydroxybutanoyl-CoA. (S)-3-Hydroxybutanoyl-CoA <=> Crotonoyl-CoA + H2O (R03026, EC 4.2.1.17). Catalysed by 3-hydroxyacyl-CoA dehydrogenase / enoyl-CoA hydratase / 3-hydroxybutyryl-CoA epimerase: fadJ; 3-hydroxyacyl-CoA dehydrogenase / enoyl-CoA hydratase / 3-hydroxybutyryl-CoA epimerase / enoyl-CoA isomerase: fadB.
Step 27: (S)-3-Hydroxybutanoyl-CoA <=> Acetoacetyl-CoA. (S)-3-Hydroxybutanoyl-CoA + NAD+ <=> Acetoacetyl-CoA + NADH + H+ (R01975, EC 1.1.1.35). Catalysed by 3-hydroxyacyl-CoA dehydrogenase / enoyl-CoA hydratase / 3-hydroxybutyryl-CoA epimerase: fadJ; 3-hydroxyacyl-CoA dehydrogenase / enoyl-CoA hydratase / 3-hydroxybutyryl-CoA epimerase / enoyl-CoA isomerase: fadB; 3-hydroxyacyl-CoA dehydrogenase: MASE_07995.
Step 28: Acetoacetyl-CoA <=> Acetyl-CoA. 2 Acetyl-CoA <=> CoA + Acetoacetyl-CoA (R00238, EC 2.3.1.16, 2.3.1.9). Catalysed by acetyl-CoA C-acetyltransferase: MASE_07645, MASE_08000; acetyl-CoA acyltransferase: MASE_08000, fadA, fadI.

Fatty acid biosynthesis, initiation (module M00082, complete in this genome)
Step 1: Acetyl-CoA => Malonyl-CoA. ATP + Acetyl-CoA + HCO3- <=> ADP + Orthophosphate + Malonyl-CoA (R00742, EC 6.4.1.2). Catalysed by acetyl-CoA carboxylase, biotin carboxylase subunit: MASE_18775; acetyl-CoA carboxylase carboxyl transferase subunit alpha: MASE_04515; acetyl-CoA carboxylase carboxyl transferase subunit beta: MASE_11670; acetyl-CoA carboxylase biotin carboxyl carrier protein: MASE_18770.
Step 2: Malonyl-CoA => Malonyl-[acyl-carrier protein]. Malonyl-CoA + Acyl-carrier protein <=> CoA + Malonyl-[acyl-carrier protein] (R01626, EC 2.3.1.39). Catalysed by [acyl-carrier-protein] S-malonyltransferase: MASE_07905.
Step 3: From the substrate of step 1: Acetyl-CoA => Acetyl-[acyl-carrier protein]. Reaction R01624. No gene is listed for this step.
Step 4: Acetyl-[acyl-carrier protein] + Malonyl-[acyl-carrier protein] => Acetoacetyl-[acp]. Reaction R04355 (MASE_11715, MASE_07920), as in step 1 of module M00083.
* Alternative to steps 3-4: Acetyl-CoA + Malonyl-[acyl-carrier protein] => Acetoacetyl-[acp]. Acetyl-CoA + Malonyl-[acyl-carrier protein] <=> Acetoacetyl-[acp] + CoA + CO2 (R10707, EC 2.3.1.180). Catalysed by 3-oxoacyl-[acyl-carrier-protein] synthase III: MASE_07900.

Further reactions
* Hexadecanoic acid => Palmitoyl-CoA. ATP + Hexadecanoic acid + CoA <=> AMP + Palmitoyl-CoA + Diphosphate (R01280, EC 6.2.1.3). Catalysed by long-chain-fatty-acid---CoA ligase: MASE_03100, MASE_10955, MASE_11985.
* Hexadecanoyl-[acp] => 3-Oxostearoyl-[acp]. Hexadecanoyl-[acp] + Malonyl-[acyl-carrier protein] <=> 3-Oxostearoyl-[acp] + Acyl-carrier protein + CO2 (R07762, EC 2.3.1.179, 2.3.1.41). Catalysed by 3-oxoacyl-[acyl-carrier-protein] synthase I: MASE_11715; 3-oxoacyl-[acyl-carrier-protein] synthase II: MASE_07920.
* 3-Oxostearoyl-[acp] => (3R)-3-Hydroxyoctadecanoyl-[acyl-carrier protein]. 3-Oxostearoyl-[acp] + NADPH + H+ <=> (3R)-3-Hydroxyoctadecanoyl-[acyl-carrier protein] + NADP+ (R07763, EC 1.1.1.100). Catalysed by 3-oxoacyl-[acyl-carrier protein] reductase: fabG, MASE_07910.
* (3R)-3-Hydroxyoctadecanoyl-[acyl-carrier protein] => (2E)-Octadecenoyl-[acp]. (3R)-3-Hydroxyoctadecanoyl-[acyl-carrier protein] <=> (2E)-Octadecenoyl-[acp] + H2O (R07764, EC 2.3.1.-, 4.2.1.-). Catalysed by 3-hydroxyacyl-[acyl-carrier-protein] dehydratase: fabZ.
* Links Stearoyl-CoA and Oleoyl-CoA. Stearoyl-CoA + 2 Ferrocytochrome b5 + Oxygen + 2 H+ <=> Oleoyl-CoA + 2 Ferricytochrome b5 + 2 H2O (R02222, EC 1.14.19.1). Catalysed by stearoyl-CoA desaturase (Delta-9 desaturase): MASE_15795.
* Links Stearoyl-CoA and Oleoyl-CoA. Stearoyl-CoA + NADPH + H+ + Oxygen <=> Oleoyl-CoA + NADP+ + 2 H2O (R12048, EC 1.14.19.-). Catalysed by NADPH-dependent stearoyl-CoA 9-desaturase: MASE_05440; stearoyl-CoA 9-desaturase NADPH oxidoreductase: MASE_05445.

Modules complete in this genome
* beta-Oxidation, acyl-CoA synthesis (M00086)
* Fatty acid biosynthesis, initiation (M00082)
* Fatty acid biosynthesis, elongation (M00083)
* beta-Oxidation (M00087)
